AGORA2 Streptococcus mutans TCI 173: Vitamin B12 metabolism
Organism: Streptococcus mutans TCI 173
13 reactions and 3 genes.

1. adenosylcobyric acid synthase (glutamine-hydrolysing), EC 6.3.5.10
   Adenosyl cobyrinate diamide + 4 ATP + 4 L-glutamine + 4 H2O -> adenosyl-cobyric acid + 4 ADP + 4 L-glutamate + 4 H+ + 4 phosphate  (cytosol)
   Genes: WP_002270955.1

2. Cobinamide adenyltransferase, EC 2.5.1.17
   ATP + Cobinamide + H+ <-> Adenosyl cobinamide + triphosphate(5-)  (cytosol)

3. Adenosyl cobinamide kinase, EC 2.7.1.156
   Adenosyl cobinamide + ATP -> Adenosyl cobinamide phosphate + ADP + H+  (cytosol)

4. Adenosyl cobinamide phosphate guanyltransferase, EC 2.7.1.156
   Adenosyl cobinamide phosphate + GTP + H+ -> Adenosine-GDP-cobinamide + Diphosphate  (cytosol)

5. Adenosylcobalamin 5-phosphate synthase, EC 3.1.3.73
   Adenosine-GDP-cobinamide + N1-(alpha-D-ribosyl)-5,6-dimethylbenzimidazole -> Adenosylcobalamin + GMP + H+  (cytosol)

6. precorrin-8X methylmutase, EC 5.4.1.2
   cobalt-precorrin 8 <-> Cobyrinate  (cytosol)
   Genes: I6L88_RS04035 [WP_002264266.1] or K97_RS0104770

7. Oxygen Independent coproporphyrinogen-III oxidase, EC 1.3.99.22
   2 S-Adenosyl-L-methionine + Coproporphyrinogen III -> 2 CO2 + 2 5-Deoxyadenosine + 2 L-methionine + Protoporphyrinogen IX  (cytosol)

8. protoporphyrinogen oxidase (anaerobic), EC 1.3.3.4
   3 Fumarate + Protoporphyrinogen IX -> Protoporphyrin + 3 Succinate  (cytosol)

9. precorrin-8X methylmutase, EC 5.4.1.2
   H+ + Precorrin 8 -> Hydrogenobyrinate  (cytosol)
   Genes: I6L88_RS04035 [WP_002264266.1] or K97_RS0104770

10. alpha-ribazole 5-phosphate phosphatase, EC 3.1.3.-
   N1-(5-Phospho-alpha-D-ribosyl)-5,6-dimethylbenzimidazole + H2O -> phosphate + N1-(alpha-D-ribosyl)-5,6-dimethylbenzimidazole  (cytosol)

11. uroporphyrinogen methyltransferase, EC 2.1.1.107
   2 S-Adenosyl-L-methionine + Uroporphyrinogen III -> 2 S-Adenosyl-L-homocysteine + dihydrosirohydrochlorin + H+  (cytosol)

12. sirohydrochlorin dehydrogenase (NAD), EC 1.3.1.76, 2.1.1.107
   dihydrosirohydrochlorin + NAD+ -> H+ + NADH + sirohydrochlorin  (cytosol)

13. sirohydrochlorin ferrochelatase, EC 2.1.1.107, 1.3.1.76, 4.99.1.4
   Fe2+ + sirohydrochlorin -> 3 H+ + Siroheme  (cytosol)